One subsystem of Lactobacillus plantarum strain Lp90 (Tjmoutinho/Lactobacillus), a genome-scale metabolic model of Lactiplantibacillus plantarum: 7 reactions and 5 genes.
The model file names no subsystems; reactions are grouped by the subsystem or pathway that their identifiers have in BiGG, VMH, KEGG or MetaCyc, so a group may be only a fragment of its pathway.

- ATP + L-Lysine + UDP-N-acetylmuramoyl-L-alanyl-D-glutamate <-> ADP + Phosphate + H+ + UDP-N-acetylmuramoyl-L-alanyl-D-glutamyl-L-lysine in the cytosol. UDP-N-acetylmuramoyl-L-alanyl-D-glutamate:L-lysine gamma-ligase (ADP-forming) (EC 6.3.2.7), encoded by 1590_._142_._peg_._1416.
- H2O + Bactoprenyl diphosphate -> Phosphate + 2 H+ + Undecaprenylphosphate in the cytosol. Undecaprenyl-diphosphate phosphohydrolase (EC 3.6.1.27), encoded by 1590_._142_._peg_._3011.
- Undecaprenylphosphate + UDPMurAc(oyl-L-Ala-D-gamma-Glu-L-Lys-D-Ala-D-Ala) <-> UMP + MurAc(oyl-L-Ala-D-gamma-Glu-L-Lys-D-Ala-D-Ala)-diphospho- undecaprenol in the cytosol. UDPMurAc(oyl-L-Ala-D-gamma-Glu-L-Lys-D-Ala-D-Ala):undecaprenyl-phosphate phospho-N-acetylmuramoyl-pentapeptide-transferase (EC 2.7.8.13), encoded by 1590_._142_._peg_._2008.
- Undecaprenylphosphate + UDP-N-acetylmuramoyl-L-alanyl-D-glutamyl-6-carboxy-L-lysyl-D-alanyl- D-alanine <-> UMP + Undecaprenyl-diphospho-N-acetylmuramoyl-L-alanyl-D-glutamyl-meso-2-6-diaminopimeloyl-D-alanyl-D-alanine in the cytosol. UDP-N-acetylmuramoyl-L-alanyl-gamma-D-glutamyl-meso-2,6-diaminopimeloyl-D-alanyl-D-alanine:undecaprenyl-phosphate phospho-N-acetylmuramoyl-pentapeptide-transferase (EC 2.7.8.13), encoded by 1590_._142_._peg_._2008.
- UDP-N-acetylglucosamine + Undecaprenyl-diphospho-N-acetylmuramoyl-L-alanyl-D-glutamyl-meso-2-6-diaminopimeloyl-D-alanyl-D-alanine <-> UDP + Undecaprenyl-diphospho-N-acetylmuramoyl--N-acetylglucosamine-L-ala-D-glu-meso-2-6-diaminopimeloyl-D-ala-D-ala in the cytosol. UDP-N-acetyl-D-glucosamine:undecaprenyl-diphospho-N-acetylmuramoyl-L-alanyl-gamma-D-glutamyl-meso-2,6-diaminopimeloyl-D-alanyl-D-alanine 4-beta-N-acetylglucosaminlytransferase (EC 2.4.1.227), encoded by 1590_._142_._peg_._2006.
- UDP-N-acetylglucosamine + MurAc(oyl-L-Ala-D-gamma-Glu-L-Lys-D-Ala-D-Ala)-diphospho- undecaprenol <-> UDP + Undecaprenyl-diphospho-N-acetylmuramoyl-(N-acetylglucosamine)-L-alanyl-gamma-D-glutamyl-L-lysyl-D-alanyl-D-alanine in the cytosol. UDP-N-acetyl-D-glucosamine:N-acetyl-alpha-D-muramyl(oyl-L-Ala-gamma-D-Glu-L-Lys-D-Ala-D-Ala)-diphosphoundecaprenol 4-beta-N-acetylglucosaminlytransferase (EC 2.4.1.227), encoded by 1590_._142_._peg_._2006.
- ATP + NH3 + Undecaprenyl-diphospho-N-acetylmuramoyl-(N-acetylglucosamine)-L-alanyl-gamma-D-glutamyl-L-lysyl-D-alanyl-D-alanine -> ADP + Phosphate + H+ + Undecaprenyl-diphospho-N-acetylmuramoyl-(N-acetylglucosamine)-L-alanyl-D-isoglutaminyl-L-lysyl-D-alanyl-D-alanine in the cytosol. Undecaprenyl-diphospho-N-acetylmuramoyl-(N-acetylglucosamine)-L-alanyl-gamma-D-glutamyl-L-lysyl-D-alanyl-D-alanine:ammonia ligase (ADP-forming) (EC 6.3.5.-), encoded by 1590_._142_._peg_._1426.

Subsystem: Peptidoglycan biosynthesis